Limonene and pinene degradation in Enterococcus casseliflavus
Subsystem of 37734.92 (emmamglass/PATHGENN), a genome-scale metabolic model of Enterococcus casseliflavus. It holds 8 reactions and 8 genes.
The model file names no subsystems; reactions are grouped by the subsystem or pathway that their identifiers have in BiGG, VMH, KEGG or MetaCyc, so a group may be only a fragment of its pathway.
Identifiers like srt:Srot_2644 are KEGG genes, often of other species, which seem to stand in for this genome's matching genes.

1. 4-isopropenyl-7-methyloxepan-2-one lactonohydrolase (rxn14136_c), EC 3.1.1.83
   (4S,7R)-4-Isopropenyl-7-methyl-2-oxo-oxepanone + H2O -> (3S)-6-Hydroxy-3-isopropenyl-heptanoate + H+  (cytosol)
   Genes: srt:Srot_2644 or halc:EY643_14905 or atn:FM020_16520 or lmoi:VV02_16325 or lmoi:VV02_08280

2. limonene-1,2-epoxide hydrolase (rxn16224_c), EC 3.3.2.8
   (1R,2R,4S)-1-methyl-4-(prop-1-en-2-yl)cyclohexane-1,2-diol -> (4S)-Limonene-1,2-epoxide + H2O  (cytosol)
   Genes: osg:BST96_01770

3. limonene-1,2-epoxide hydrolase (rxn04034_c), EC 3.3.2.8
   Limonene-1,2-diol -> Limonene oxide + H2O  (cytosol)
   Genes: osg:BST96_01770

4. limonene,NADPH:oxygen oxidoreductase (rxn16230_c), EC 1.14.13.107
   (+)-Limonene + NADPH + O2 + H+ -> H2O + NADP + Limonene oxide  (cytosol)
   Genes: rha:RHA1_ro09085

5. (S)-limonene,NADH:oxygen oxidoreductase (rxn16222_c), EC 1.14.13.107
   Limonene + NADH + O2 + H+ -> (4S)-Limonene-1,2-epoxide + H2O + NAD  (cytosol)
   Genes: rha:RHA1_ro09085

6. Limonene 1,2-Monooxygenase (rxn04264_c), EC 1.14.13.107
   NADH + O2 + H+ + (+)-Limonene -> H2O + NAD + Limonene oxide  (cytosol)
   Genes: rha:RHA1_ro09085

7. (S)-limonene,NADPH:oxygen oxidoreductase (rxn16226_c), EC 1.14.13.107
   NADPH + O2 + H+ + Limonene -> H2O + NADP + (4S)-Limonene-1,2-epoxide  (cytosol)
   Genes: rha:RHA1_ro09085

8. Perillyl-alcohol:NAD+ oxidoreductase (rxn02772_c), EC 1.1.1.144
   Perillyl alcohol + NAD <-> Perillaldehyde + NADH + H+  (cytosol)
   Genes: ag:AAC25032

Genes: srt:Srot_2644, halc:EY643_14905, atn:FM020_16520, lmoi:VV02_16325, lmoi:VV02_08280, osg:BST96_01770, rha:RHA1_ro09085, ag:AAC25032